Cyanoamino acid metabolism in an organism or community that the file does not name
Subsystem of Model Exported from COBRA Toolbox (emilpaulitz/PCM), a genome-scale metabolic model of an organism or community that the file does not name. It holds 4 reactions.

1. L-asparagine amidohydrolase, EC 3.5.1.1, 3.5.1.38, 3.5.5.4
   H2O, water + L-Asparagine + 0.448197 prot_standard -> Aspartate + Ammonia  (chloroplast)
   Note: Evidence and GPR from Uniprot or BRENDA

2. L-asparagine hydro-lyase (3-cyanoalanine-forming), EC 3.5.5.4, 4.2.1.65
   H2O, water + 3-Cyano-L-alanine + 0.448197 prot_standard -> L-Asparagine  (chloroplast)
   Note: Evidence and GPR from Uniprot or BRENDA

3. L-cysteine hydrogen-sulfide-lyase (adding HCN), EC 4.4.1.9
   Cysteine + Hydrogen cyanide + 0.448197 prot_standard -> H+, proton + 3-Cyano-L-alanine + Hydrosulfide  (chloroplast)
   Note: Evidence and GPR from Uniprot or BRENDA

4. L-cysteine hydrogen-sulfide-lyase (adding HCN) (reversible), EC 4.4.1.9
   H+, proton + 3-Cyano-L-alanine + Hydrosulfide + 0.448197 prot_standard -> Cysteine + Hydrogen cyanide  (chloroplast)
   Note: Evidence and GPR from Uniprot or BRENDA